Pathway: Folate transport and metabolism - Bifidobacterium longum subsp. longum GT15
KEGG pathway blz04981
Organism: Bifidobacterium longum subsp. longum GT15 (Prokaryotes > Bacteria > Actinomycetota > Bifidobacterium)
Projected from a reference pathway through KEGG orthologs, so not all of it need apply to this organism.
Only part of this genome's gene assignments is listed here.
Class: Organismal Systems > Digestive system

Genes
* BLGT_08540: diacylglycerol kinase [K00287; EC 1.5.1.3]
* BLGT_08545: thymidylate synthase [K00560; EC 2.1.1.45]
* BLGT_03795: serine hydroxymethyltransferase [K00600; EC 2.1.2.1]
* BLGT_09175: 5-formyltetrahydrofolate cyclo-ligase [K01934; EC 6.3.3.2]
